target_model_Cluster24_t1pks (kaist-sbml/gem): Nitrogen Metabolism
Organism: an organism or community that the file does not name
5 reactions and 10 genes.

1. allantoinase (ALLTN), EC 3.5.2.5
   Allantoin + H2O => H+ + Allantoate  (cytoplasm)
   Genes: XNR_RS26595 or XNR_RS02780 or XNR_RS02405

2. allantoicase (ALLTAH)
   Allantoate + H2O => (-)-Ureidoglycolate + Urea  (cytoplasm)
   Genes: XNR_RS21300

3. nitric oxide dioxygenase (NODOx), EC 1.14.12.17
   2 Nitric oxide + 2 O2 + NADH => NAD+ + 2 Nitrate + H+  (cytoplasm)
   Genes: XNR_RS07725

4. Nitrate reductase (menaquinol-9) (NO3R2)
   Nitrate [cytoplasm] + Menaquinol 9 [cytoplasm] + 2 H+ [cytoplasm] => H2O [cytoplasm] + Nitrite [cytoplasm] + 2 H+ [extracellular] + Menaquinone 9 [cytoplasm]
   Genes: (XNR_RS02030 and XNR_RS02035 and XNR_RS02040 and XNR_RS02045) or (XNR_RS02030 and XNR_RS02035 and XNR_RS02040 and XNR_RS02045) or (XNR_RS02045 and XNR_RS02040 and XNR_RS02035 and XNR_RS02030) or SCO2473

5. nitric oxide dioxygenase (NODOy), EC 1.14.12.17
   2 O2 + NADPH + 2 Nitric oxide => NADP+ + 2 Nitrate + H+  (cytoplasm)
   Genes: XNR_RS07725